One subsystem of AGORA2 Campylobacter jejuni subsp jejuni LMG 23264, a genome-scale metabolic model of Campylobacter jejuni subsp jejuni LMG 23264, version 2.01: 11 reactions and 7 genes.

1. 5aizc decarboxylase, EC 4.1.1.21
   5-amino-1-(5-phospho-D-ribosyl)imidazole-4-carboxylate + H+ → 5-amino-1-(5-phospho-D-ribosyl)imidazole + CO2  (cytosol)
   Genes: (unknown gene and CJE110_RS08555) or CJE110_RS08555

2. 5-Hydroxyisourate amidohydrolase
   5-Hydroxyisourate + H2O ⇌ 5-Hydroxy-2-oxo-4-ureido-2,5-dihydro-1H-imidazole-5-carboxylate + H+  (cytosol)
   Genes: WP_002875346.1 or WP_002852008.1 or CJE110_RS00755

3. adenosine hydrolase, EC 3.2.2.8
   Adenosine + H2O → Adenine + D-ribose  (cytosol)
   Genes: CJE110_RS03550

4. Purine-Nucleoside Phosphorylase (Deoxyadenosine), EC 2.4.2.1
   2-deoxyadenosine + phosphate ⇌ 2-Deoxy-D-ribose 1-phosphate + Adenine  (cytosol)
   Genes: WP_002853142.1

5. Purine-Nucleoside Phosphorylase (Deoxyguanosine), EC 2.4.2.1, 2.4.2.4
   Deoxyguanosine + phosphate ⇌ 2-Deoxy-D-ribose 1-phosphate + Guanine  (cytosol)
   Genes: WP_002853142.1

6. Purine-Nucleoside Phosphorylase (Deoxyinosine), EC 2.4.2.1, 2.4.2.4
   Deoxyinosine + phosphate ⇌ 2-Deoxy-D-ribose 1-phosphate + Hypoxanthine  (cytosol)
   Genes: WP_002853142.1

7. Purine-Nucleoside Phosphorylase (Inosine), EC 2.4.2.1, 2.4.2.15
   Inosine + phosphate ⇌ Hypoxanthine + alpha-D-Ribose 1-phosphate  (cytosol)
   Genes: WP_002853142.1

8. Purine nucleoside:orthophosphate ribosyltransferase
   Nebularine + phosphate ⇌ Purine + alpha-D-Ribose 1-phosphate  (cytosol)
   Genes: WP_002853142.1

9. Purine-Nucleoside Phosphorylase (Guanosine), EC 2.4.2.1, 2.4.2.15
   Guanosine + phosphate ⇌ Guanine + alpha-D-Ribose 1-phosphate  (cytosol)
   Genes: WP_002853142.1

10. 5-Ureido-4-imidazole carboxylate hydrolase
   5-Ureido-4-imidazole carboxylate + H2O + 2 H+ ⇌ 4-Amino-5-imidazolecarboxylic acid + CO2 + Ammonium  (cytosol)
   Genes: CJE110_RS01595

11. Ureidoglycine aminohydrolase, EC 3.5.3.26
   H2O + Ureidoglycine ⇌ Ammonium + (-)-Ureidoglycolate  (cytosol)
   Genes: CJE110_RS01595

Subsystem: Purine catabolism